Cardiolipin Biosynthesis CL(10:0/12:0/i-20:0/23:0) (PW178625)

Organism: Homo sapiens
Category: Metabolic

Description
Cardiolipin (CL) is an important component of the inner mitochondrial membrane where it constitutes about 20% of the total lipid composition. It is essential for the optimal function of numerous enzymes that are involved in mitochondrial energy metabolism (Wikipedia). Cardiolipin biosynthesis occurs mainly in the mitochondria, but there also exists an alternative synthesis route for CDP-diacylglycerol that takes place in the endoplasmic reticulum. This second route may supplement this pathway. All membrane-localized enzymes are coloured dark green in the image. First, dihydroxyacetone phosphate (or glycerone phosphate) from glycolysis is used by the cytosolic enzyme glycerol-3-phosphate dehydrogenase [NAD(+)] to synthesize sn-glycerol 3-phosphate. Second, the mitochondrial outer membrane enzyme glycerol-3-phosphate acyltransferase esterifies an acyl-group to the sn-1 position of sn-glycerol 3-phosphate to form 1-acyl-sn-glycerol 3-phosphate (lysophosphatidic acid or LPA). Third, the enzyme 1-acyl-sn-glycerol-3-phosphate acyltransferase converts LPA into phosphatidic acid (PA or 1,2-diacyl-sn-glycerol 3-phosphate) by esterifying an acyl-group to the sn-2 position of the glycerol backbone. PA is then transferred to the inner mitochondrial membrane to continue cardiolipin synthesis. Fourth, magnesium-dependent phosphatidate cytidylyltransferase catalyzes the conversion of PA into CDP-diacylglycerol. Fifth, CDP-diacylglycerol--glycerol-3-phosphate 3-phosphatidyltransferase synthesizes phosphatidylglycerophosphate (PGP). Sixth, phosphatidylglycerophosphatase and protein-tyrosine phosphatase dephosphorylates PGP to form phosphatidylglycerol (PG). Last, cardiolipin synthase catalyzes the synthesis of cardiolipin by transferring a phosphatidyl group from a second CDP-diacylglycerol to PG. It requires a divalent metal cation cofactor.

References
PMID 16678169, PMID 21173190, PMID 22409430, PMID 16460752